A KEGG organism pathway
Organism: Mycolicibacterium aubagnense (Prokaryotes > Bacteria > Actinomycetota > Mycolicibacterium)
The steps and any description are KEGG's general ones. This genome's genes are matched to them by orthology.
Only part of this genome's gene assignments is listed here. (part 3 of 3)

## Further reactions
* 2-Polyprenyl-6-methoxy-1,4-benzoquinone <=> 2-Polyprenyl-3-methyl-6-methoxy-1,4-benzoquinone. 2-Polyprenyl-6-methoxy-1,4-benzoquinone + S-Adenosyl-L-methionine <=> 2-Polyprenyl-3-methyl-6-methoxy-1,4-benzoquinone + S-Adenosyl-L-homocysteine (R08774). Catalysed by demethylmenaquinone methyltransferase / 2-methoxy-6-polyprenyl-1,4-benzoquinol methylase: menG.
* D-Fructose 6-phosphate <=> D-Fructose 1,6-bisphosphate. ATP + D-Fructose 6-phosphate <=> ADP + D-Fructose 1,6-bisphosphate (R00756, EC 2.7.1.11). Catalysed by 6-phosphofructokinase 2: pfkB (MAUB_05570); ATP-dependent phosphofructokinase / diphosphate-dependent phosphofructokinase: pfkA_1 (MAUB_30770), pfkA_2 (MAUB_53750).
* D-Fructose 1,6-bisphosphate <=> Glycerone phosphate + D-Glyceraldehyde 3-phosphate (R01068, EC 4.1.2.13). Catalysed by fructose-bisphosphate aldolase, class II: fbaA (MAUB_25720), fba (MAUB_30860).
* D-Glyceraldehyde 3-phosphate <=> Glycerone phosphate (R01015, EC 5.3.1.1). Catalysed by triosephosphate isomerase (TIM): tpiA (MAUB_03110).
* D-Glyceraldehyde 3-phosphate <=> 3-Phospho-D-glyceroyl phosphate. D-Glyceraldehyde 3-phosphate + Orthophosphate + NAD+ <=> 3-Phospho-D-glyceroyl phosphate + NADH + H+ (R01061, EC 1.2.1.12). Catalysed by glyceraldehyde 3-phosphate dehydrogenase (phosphorylating): gapA_1 (MAUB_03090), MAUB_04500, MAUB_05580, gapA_2 (MAUB_31230).
* D-Glyceraldehyde 3-phosphate + D-Fructose 6-phosphate <=> D-Erythrose 4-phosphate + D-Xylulose 5-phosphate. D-Fructose 6-phosphate + D-Glyceraldehyde 3-phosphate <=> D-Erythrose 4-phosphate + D-Xylulose 5-phosphate (R01067, EC 2.2.1.1). Catalysed by transketolase: tkt (MAUB_03270), MAUB_30900.
* D-Glyceraldehyde 3-phosphate + Sedoheptulose 7-phosphate <=> D-Xylulose 5-phosphate + D-Ribose 5-phosphate. Sedoheptulose 7-phosphate + D-Glyceraldehyde 3-phosphate <=> D-Ribose 5-phosphate + D-Xylulose 5-phosphate (R01641, EC 2.2.1.1). Catalysed by transketolase: tkt, MAUB_30900.
* D-Ribose 5-phosphate <=> 5-Phospho-alpha-D-ribose 1-diphosphate. ATP + D-Ribose 5-phosphate <=> AMP + 5-Phospho-alpha-D-ribose 1-diphosphate (R01049, EC 2.7.6.1). Catalysed by ribose-phosphate pyrophosphokinase: prs (MAUB_42240), MAUB_48820.
* D-Ribose 5-phosphate <=> D-Ribulose 5-phosphate (R01056, EC 5.3.1.6). Catalysed by ribose 5-phosphate isomerase B: MAUB_30870, MAUB_48790.
* D-Glyceraldehyde 3-phosphate + Sedoheptulose 7-phosphate <=> D-Erythrose 4-phosphate + D-Fructose 6-phosphate. Sedoheptulose 7-phosphate + D-Glyceraldehyde 3-phosphate <=> D-Erythrose 4-phosphate + D-Fructose 6-phosphate (R08575, EC 2.2.1.2). Catalysed by transaldolase: tal (MAUB_03260), tal2 (MAUB_30890).
* D-Fructose 6-phosphate <=> D-Fructose 1,6-bisphosphate. D-Fructose 1,6-bisphosphate + H2O <=> D-Fructose 6-phosphate + Orthophosphate (R00762, EC 3.1.3.11). Catalysed by fructose-1,6-bisphosphatase II: glpX (MAUB_43400).
* D-Fructose 6-phosphate <=> D-Fructose 1,6-bisphosphate. Diphosphate + D-Fructose 6-phosphate <=> Orthophosphate + D-Fructose 1,6-bisphosphate (R00764, EC 2.7.1.90). Catalysed by ATP-dependent phosphofructokinase / diphosphate-dependent phosphofructokinase: pfkA_1, pfkA_2.
* 2-Oxoadipate <=> Glutaryl-CoA. 2-Oxoadipate + CoA + NAD+ <=> Glutaryl-CoA + CO2 + NADH + H+ (R01933, EC 1.2.1.-). Catalysed by dihydrolipoyl dehydrogenase: lpdA.
* Glutaryl-CoA <=> Crotonoyl-CoA. Glutaryl-CoA + Electron-transferring flavoprotein <=> Crotonoyl-CoA + Reduced electron-transferring flavoprotein + CO2 (R02488, EC 1.3.8.6). Catalysed by glutaryl-CoA dehydrogenase: MAUB_43160.
* Indole <=> L-Tryptophan. L-Serine + Indole <=> L-Tryptophan + H2O (R00674, EC 4.2.1.20). Catalysed by tryptophan synthase alpha chain: trpA; tryptophan synthase beta chain: trpB.
* Urea <=> Urea-1-carboxylate. ATP + Urea + HCO3- <=> ADP + Orthophosphate + Urea-1-carboxylate (R00774, EC 6.3.4.6). Catalysed by urea/guanidine carboxylase: MAUB_10610.
* Urea-1-carboxylate <=> CO2. Urea-1-carboxylate + H2O <=> 2 CO2 + 2 Ammonia (R00005, EC 3.5.1.54). Catalysed by allophanate hydrolase: atzF (MAUB_10600).
* Agmatine <=> N-Carbamoylputrescine. Agmatine + H2O <=> N-Carbamoylputrescine + Ammonia (R01416, EC 3.5.3.12). Catalysed by agmatine deiminase: MAUB_04260.
* Propanoyl-CoA <=> (S)-Methylmalonyl-CoA. ATP + Propanoyl-CoA + HCO3- <=> ADP + Orthophosphate + (S)-Methylmalonyl-CoA (R01859, EC 6.4.1.3). Catalysed by acetyl-CoA/propionyl-CoA/long-chain acyl-CoA carboxylase, biotin carboxylase, biotin carboxyl carrier protein: MAUB_17590; acetyl-CoA/propionyl-CoA carboxylase carboxyl transferase subunit: MAUB_50700; propionyl-CoA/long-chain acyl-CoA carboxylase carboxyl transferase subunit: MAUB_17420; acyl-CoA carboxylase epsilon subunit: MAUB_17430.
* Prephenate <=> 3-(4-Hydroxyphenyl)pyruvate. Prephenate + NAD+ <=> 3-(4-Hydroxyphenyl)pyruvate + CO2 + NADH + H+ (R01728, EC 1.3.1.12). Catalysed by prephenate dehydrogenase: MAUB_29460.
* Isocitrate <=> Oxalosuccinate. Isocitrate + NADP+ <=> Oxalosuccinate + NADPH + H+ (R01899, EC 1.1.1.42). Catalysed by isocitrate dehydrogenase: MAUB_18420.
* Oxalosuccinate <=> 2-Oxoglutarate. Oxalosuccinate <=> 2-Oxoglutarate + CO2 (R00268, EC 1.1.1.42). Catalysed by isocitrate dehydrogenase: MAUB_18420.
* (S)-Malate <=> Oxaloacetate. (S)-Malate + Quinone <=> Oxaloacetate + Hydroquinone (R00361, EC 1.1.5.4). Catalysed by malate dehydrogenase (quinone): mqo_1 (MAUB_41600), mqo_2 (MAUB_55520).
* (S)-Malate <=> Fumarate. (S)-Malate <=> Fumarate + H2O (R01082, EC 4.2.1.2). Catalysed by fumarate hydratase, class II: fumC (MAUB_43390).
* D-Glucose 1-phosphate <=> alpha-D-Glucose 6-phosphate (R00959, EC 5.4.2.2). Catalysed by phosphoglucomutase: pgm (MAUB_14260).
* alpha-D-Glucose 6-phosphate <=> beta-D-Glucose 6-phosphate (R02739, EC 5.3.1.9). Catalysed by glucose-6-phosphate isomerase: pgi (MAUB_41380).
* beta-D-Glucose 6-phosphate <=> D-Glucono-1,5-lactone 6-phosphate. beta-D-Glucose 6-phosphate + NADP+ <=> D-Glucono-1,5-lactone 6-phosphate + NADPH + H+ (R02736, EC 1.1.1.363, 1.1.1.49). Catalysed by glucose-6-phosphate 1-dehydrogenase: zwf_1 (MAUB_01880), zwf_2 (MAUB_03250), zwf_3 (MAUB_30930).
* D-Glucono-1,5-lactone 6-phosphate <=> 6-Phospho-D-gluconate. D-Glucono-1,5-lactone 6-phosphate + H2O <=> 6-Phospho-D-gluconate (R02035, EC 3.1.1.31). Catalysed by 6-phosphogluconolactonase: pgl (MAUB_03230).
* 6-Phospho-D-gluconate <=> D-Ribulose 5-phosphate. 6-Phospho-D-gluconate + NADP+ <=> D-Ribulose 5-phosphate + CO2 + NADPH + H+ (R01528, EC 1.1.1.44). Catalysed by 6-phosphogluconate dehydrogenase: gnd_1 (MAUB_07220), gnd_2 (MAUB_31080), MAUB_33800.
* 6-Phospho-D-gluconate <=> D-Ribulose 5-phosphate. 6-Phospho-D-gluconate + NAD+ <=> D-Ribulose 5-phosphate + CO2 + NADH + H+ (R10221, EC 1.1.1.343). Catalysed by 6-phosphogluconate dehydrogenase: gnd_1, gnd_2, MAUB_33800.
* beta-D-Glucose 6-phosphate <=> D-Glucono-1,5-lactone 6-phosphate. beta-D-Glucose 6-phosphate + NAD+ <=> D-Glucono-1,5-lactone 6-phosphate + NADH + H+ (R10907, EC 1.1.1.363). Catalysed by glucose-6-phosphate 1-dehydrogenase: zwf_1, zwf_2, zwf_3.
* alpha-D-Glucose 6-phosphate <=> beta-D-Fructose 6-phosphate (R02740, EC 5.3.1.9). Catalysed by glucose-6-phosphate isomerase: pgi.
* alpha-D-Glucose 6-phosphate <=> D-Fructose 6-phosphate (R13199, EC 5.3.1.9). Catalysed by glucose-6-phosphate isomerase: pgi.
* D-Glucose 1-phosphate <=> D-Glucose 6-phosphate (R08639, EC 5.4.2.2). Catalysed by phosphoglucomutase: pgm.
* D-Glucose 6-phosphate <=> D-Glucose. ATP + D-Glucose <=> ADP + D-Glucose 6-phosphate (R00299, EC 2.7.1.2). Catalysed by glucokinase: MAUB_22530.
* D-Gluconic acid <=> 6-Phospho-D-gluconate. ATP + D-Gluconic acid <=> ADP + 6-Phospho-D-gluconate (R01737, EC 2.7.1.12). Catalysed by gluconokinase: aroK_2 (MAUB_50490).
* D-Glucose 6-phosphate <=> D-Fructose 6-phosphate (R00771, EC 5.3.1.9). Catalysed by glucose-6-phosphate isomerase: pgi.
* D-Glucose 6-phosphate <=> 1D-myo-Inositol 3-phosphate (R07324, EC 5.5.1.4). Catalysed by myo-inositol-1-phosphate synthase: MAUB_33350.
* 1D-myo-Inositol 3-phosphate <=> myo-Inositol. 1D-myo-Inositol 3-phosphate + H2O <=> myo-Inositol + Orthophosphate (R01187, EC 3.1.3.25). Catalysed by myo-inositol-1(or 4)-monophosphatase: MAUB_03390, impA (MAUB_10680), MAUB_56790.
* Starch <=> D-Glucose 1-phosphate. Starch + Orthophosphate <=> Amylose + D-Glucose 1-phosphate (R02111, EC 2.4.1.1). Catalysed by glycogen phosphorylase: MAUB_46420; 4-alpha-glucanotransferase: malQ (MAUB_07500).
* Starch <=> Maltose + Dextrin. Starch <=> Dextrin + Maltose (R02112, EC 3.2.1.1). Catalysed by maltose alpha-D-glucosyltransferase / alpha-amylase: treS (MAUB_31460).
* Maltodextrin <=> Maltose. Maltodextrin + H2O <=> Maltose (R11262, EC 3.2.1.1). Catalysed by maltose alpha-D-glucosyltransferase / alpha-amylase: treS.
* alpha,alpha-Trehalose <=> D-Glucose. alpha,alpha-Trehalose + H2O <=> 2 D-Glucose (R00010, EC 3.2.1.28). Catalysed by alpha,alpha-trehalase: MAUB_05630; alpha,alpha-trehalase: MAUB_49500.
* L-Homoserine <=> O-Succinyl-L-homoserine. Succinyl-CoA + L-Homoserine <=> CoA + O-Succinyl-L-homoserine (R01777, EC 2.3.1.46). Catalysed by homoserine O-acetyltransferase/O-succinyltransferase: metX (MAUB_18440).
* O-Succinyl-L-homoserine <=> Succinate + L-Cystathionine. O-Succinyl-L-homoserine + L-Cysteine <=> L-Cystathionine + Succinate (R03260, EC 2.5.1.48). Catalysed by cystathionine gamma-synthase: MAUB_43190.
* Succinate <=> Succinyl-CoA. ATP + Succinate + CoA <=> ADP + Orthophosphate + Succinyl-CoA (R00405, EC 6.2.1.5). Catalysed by succinyl-CoA synthetase alpha subunit: sucD (MAUB_41450); succinyl-CoA synthetase beta subunit: sucC (MAUB_41440).
* Succinate <=> Fumarate. Quinone + Succinate <=> Hydroquinone + Fumarate (R02164, EC 1.3.5.1). Catalysed by succinate dehydrogenase flavoprotein subunit: sdhA (MAUB_18220), MAUB_37040; succinate dehydrogenase iron-sulfur subunit: sdhB (MAUB_18230), MAUB_37030; succinate dehydrogenase cytochrome b subunit: sdhC (MAUB_18200); succinate dehydrogenase membrane anchor subunit: MAUB_18210.
* L-Threonine <=> Glycine. L-Threonine <=> Glycine + Acetaldehyde (R00751, EC 4.1.2.48). Catalysed by threonine aldolase: ltaE (MAUB_50160).
* L-Threonine <=> 2-Oxobutanoate. L-Threonine <=> 2-Oxobutanoate + Ammonia (R00996, EC 4.3.1.19). Catalysed by threonine dehydratase: ilvA.
* Penicillin <=> Penicilloic acid. Penicillin + H2O <=> Penicilloic acid (R06363, EC 3.5.2.6). Catalysed by beta-lactamase class A: MAUB_05240.
* Fe-coproporphyrin III <=> Coproporphyrin III. Fe-coproporphyrin III + 2 H+ <=> Coproporphyrin III + Fe2+ (R11329, EC 4.99.1.9). Catalysed by protoporphyrin/coproporphyrin ferrochelatase: hemH.
* Aminofructose 6-phosphate <=> Iminoerythrose 4-phosphate. Aminofructose 6-phosphate + D-Ribose 5-phosphate <=> Iminoerythrose 4-phosphate + Sedoheptulose 7-phosphate (R06590, EC 2.2.1.1). Catalysed by transketolase: tkt, MAUB_30900.
* Cadaverine <=> 5-Aminopentanal. Cadaverine + H2O + Oxygen <=> 5-Aminopentanal + Ammonia + Hydrogen peroxide (R06740, EC 1.4.3.21). Catalysed by primary-amine oxidase: tynA, MAUB_53440.
* AMP <=> ADP. ATP + AMP <=> 2 ADP (R00127, EC 2.7.4.3). Catalysed by adenylate kinase: adk (MAUB_21690).
* IMP <=> 1-(5'-Phosphoribosyl)-5-formamido-4-imidazolecarboxamide. IMP + H2O <=> 1-(5'-Phosphoribosyl)-5-formamido-4-imidazolecarboxamide (R01127, EC 3.5.4.10). Catalysed by phosphoribosylaminoimidazolecarboxamide formyltransferase / IMP cyclohydrolase: purH (MAUB_41590).
* IMP <=> Xanthosine 5'-phosphate. IMP + NAD+ + H2O <=> Xanthosine 5'-phosphate + NADH + H+ (R01130, EC 1.1.1.205). Catalysed by IMP dehydrogenase: MAUB_20010, guaB (MAUB_20020).
* Xanthosine 5'-phosphate <=> Xanthine. Xanthosine 5'-phosphate + Diphosphate <=> Xanthine + 5-Phospho-alpha-D-ribose 1-diphosphate (R02142, EC 2.4.2.8). Catalysed by hypoxanthine phosphoribosyltransferase: hpt (MAUB_27880).
* Xanthosine <=> Xanthine. Xanthosine + H2O <=> Xanthine + D-Ribose (R02143, EC 3.2.2.1). Catalysed by purine nucleosidase: MAUB_19860.
* Xanthosine <=> Xanthine. Xanthosine + Orthophosphate <=> Xanthine + alpha-D-Ribose 1-phosphate (R02297, EC 2.4.2.1). Catalysed by purine-nucleoside phosphorylase: punA (MAUB_18040); purine/pyrimidine-nucleoside phosphorylase: MAUB_23120.
* L-Asparagine <=> L-Aspartate. L-Asparagine + H2O <=> L-Aspartate + Ammonia (R00485, EC 3.5.1.1). Catalysed by L-asparaginase: ansA (MAUB_04010).
* Sulfate <=> Adenylyl sulfate. ATP + Sulfate <=> Diphosphate + Adenylyl sulfate (R00529, EC 2.7.7.4). Catalysed by bifunctional enzyme CysN/CysC: MAUB_37720, cysNC (MAUB_45800); sulfate adenylyltransferase subunit 2: MAUB_37730, cysD (MAUB_45790).
* L-Asparagine <=> L-Aspartate. ATP + L-Aspartate + L-Glutamine + H2O <=> AMP + Diphosphate + L-Asparagine + L-Glutamate (R00578, EC 6.3.5.4). Catalysed by asparagine synthase (glutamine-hydrolysing): asnB_1 (MAUB_07820), asnB_2 (MAUB_51640).
* Ethanol <=> Acetaldehyde. Ethanol + NADP+ <=> Acetaldehyde + NADPH + H+ (R00746, EC 1.1.1.2). Catalysed by alcohol dehydrogenase (NADP+): adhC2 (MAUB_11610).
* Ethanol <=> Acetaldehyde. Ethanol + NAD+ <=> Acetaldehyde + NADH + H+ (R00754, EC 1.1.1.1). Catalysed by alcohol dehydrogenase: MAUB_25730; S-(hydroxymethyl)glutathione dehydrogenase / alcohol dehydrogenase: MAUB_35450, MAUB_38850; alcohol dehydrogenase, propanol-preferring: adhA (MAUB_08680), MAUB_18820.
* 5-Phosphoribosylamine <=> 5-Phospho-alpha-D-ribose 1-diphosphate. 5-Phosphoribosylamine + Diphosphate + L-Glutamate <=> L-Glutamine + 5-Phospho-alpha-D-ribose 1-diphosphate + H2O (R01072, EC 2.4.2.14). Catalysed by amidophosphoribosyltransferase: purF (MAUB_39240).
* L-Leucine <=> 4-Methyl-2-oxopentanoate. L-Leucine + 2-Oxoglutarate <=> 4-Methyl-2-oxopentanoate + L-Glutamate (R01090, EC 2.6.1.42). Catalysed by branched-chain amino acid aminotransferase: ilvE.
* Butanoyl-CoA <=> Crotonoyl-CoA. Butanoyl-CoA + FAD <=> FADH2 + Crotonoyl-CoA (R01175, EC 1.3.3.6, 1.3.8.7). Catalysed by acyl-CoA oxidase: MAUB_32320; acyl-CoA dehydrogenase: MAUB_13310, MAUB_13350, MAUB_14560, MAUB_14650, acd_1 (MAUB_15370), acd_2 (MAUB_15590), MAUB_23880, MAUB_33520, MAUB_35030, acd_3 (MAUB_37950), MAUB_41270, fadE13 (MAUB_41720), MAUB_47490, MAUB_62490.
* alpha-D-Glucose <=> beta-D-Glucose (R01602, EC 5.1.3.3). Catalysed by aldose 1-epimerase: MAUB_38500.
* beta-D-Glucose <=> beta-D-Glucose 6-phosphate. ATP + beta-D-Glucose <=> ADP + beta-D-Glucose 6-phosphate (R01600, EC 2.7.1.2). Catalysed by glucokinase: MAUB_22530.
* beta-D-Glucose <=> beta-D-Glucose 6-phosphate. Polyphosphate + beta-D-Glucose <=> Polyphosphate + beta-D-Glucose 6-phosphate (R02187, EC 2.7.1.63). Catalysed by polyphosphate glucokinase: MAUB_56780.
* Apo-[acyl-carrier protein] <=> Acyl-carrier protein. CoA + Apo-[acyl-carrier protein] <=> Adenosine 3',5'-bisphosphate + Acyl-carrier protein (R01625, EC 2.7.8.7). Catalysed by holo-[acyl-carrier protein] synthase: acpS_1 (MAUB_47640); enterobactin synthetase component D / holo-[acyl-carrier protein] synthase: MAUB_55780.
* alpha-D-Glucose <=> alpha-D-Glucose 6-phosphate. ATP + alpha-D-Glucose <=> ADP + alpha-D-Glucose 6-phosphate (R01786, EC 2.7.1.2). Catalysed by glucokinase: MAUB_22530.
* (S)-3-Hydroxybutanoyl-CoA <=> Acetoacetyl-CoA. (S)-3-Hydroxybutanoyl-CoA + NAD+ <=> Acetoacetyl-CoA + NADH + H+ (R01975, EC 1.1.1.35). Catalysed by 3-hydroxyacyl-CoA dehydrogenase: MAUB_30040; 3-hydroxyacyl-CoA dehydrogenase / enoyl-CoA hydratase / 3-hydroxybutyryl-CoA epimerase: MAUB_39830.
* alpha-D-Glucose <=> alpha-D-Glucose 6-phosphate. Polyphosphate + alpha-D-Glucose <=> Polyphosphate + alpha-D-Glucose 6-phosphate (R02189, EC 2.7.1.63). Catalysed by polyphosphate glucokinase: MAUB_56780.
* N-Acetylornithine <=> N-Acetyl-L-glutamate 5-semialdehyde. N-Acetylornithine + 2-Oxoglutarate <=> N-Acetyl-L-glutamate 5-semialdehyde + L-Glutamate (R02283, EC 2.6.1.11). Catalysed by acetylornithine/N-succinyldiaminopimelate aminotransferase: argD (MAUB_09510).
* Prunasin <=> Mandelonitrile. Prunasin + H2O <=> Mandelonitrile + D-Glucose (R02558, EC 3.2.1.21). Catalysed by beta-glucosidase: MAUB_34400.
* Long-chain acyl-CoA <=> Long-chain alcohol. Long-chain acyl-CoA + 2 NADPH + 2 H+ <=> Long-chain alcohol + 2 NADP+ + CoA (R10104, EC 1.2.1.84). Catalysed by alcohol-forming fatty acyl-CoA reductase: MAUB_19780.
* Long-chain alcohol <=> Wax ester. Long-chain acyl-CoA + Long-chain alcohol <=> CoA + Wax ester (R13459, EC 2.3.1.75). Catalysed by wax synthase / diacylglycerol O-acyltransferase: MAUB_16800, MAUB_29680, MAUB_35930, MAUB_35980, MAUB_43680.
* (R,R)-Butane-2,3-diol <=> (R)-Acetoin. (R,R)-Butane-2,3-diol + NAD+ <=> (R)-Acetoin + NADH + H+ (R02946, EC 1.1.1.4). Catalysed by (R,R)-butanediol dehydrogenase / meso-butanediol dehydrogenase / diacetyl reductase: MAUB_04330, MAUB_44610; meso-butanediol dehydrogenase / (S,S)-butanediol dehydrogenase / diacetyl reductase: MAUB_03360, MAUB_44620.
* Prunasin <=> Amygdalin. Prunasin + D-Glucose <=> Amygdalin + H2O (R02985, EC 3.2.1.21). Catalysed by beta-glucosidase: MAUB_34400.
* (S)-3-Hydroxybutanoyl-CoA <=> Crotonoyl-CoA. (S)-3-Hydroxybutanoyl-CoA <=> Crotonoyl-CoA + H2O (R03026, EC 4.2.1.17). Catalysed by enoyl-CoA hydratase: MAUB_03550, MAUB_11390, MAUB_43020, MAUB_48500; 3-hydroxyacyl-CoA dehydrogenase / enoyl-CoA hydratase / 3-hydroxybutyryl-CoA epimerase: MAUB_39830.
* (S)-2-Methylbutanoyl-CoA <=> 2-Methylbut-2-enoyl-CoA. (S)-2-Methylbutanoyl-CoA + Acceptor <=> 2-Methylbut-2-enoyl-CoA + Reduced acceptor (R03172, EC 1.3.8.5, 1.3.8.7). Catalysed by acyl-CoA dehydrogenase: MAUB_13310, MAUB_13350, MAUB_14560, MAUB_14650, acd_1, acd_2, MAUB_23880, MAUB_33520, MAUB_35030, acd_3, MAUB_41270, fadE13, MAUB_47490, MAUB_62490; short-chain 2-methylacyl-CoA dehydrogenase: MAUB_48440.
* Links (S)-2-Methylbutanoyl-CoA and CoA. (S)-2-Methylbutanoyl-CoA + Enzyme N6-(dihydrolipoyl)lysine <=> CoA + [Dihydrolipoyllysine-residue (2-methylpropanoyl)transferase] S-(2-methylbutanoyl)dihydrolipoyllysine (R03174, EC 2.3.1.168). Catalysed by 2-oxoisovalerate dehydrogenase E2 component (dihydrolipoyl transacylase): MAUB_48490.
* (S,S)-Butane-2,3-diol <=> (S)-Acetoin. (S,S)-Butane-2,3-diol + NAD+ <=> (S)-Acetoin + NADH + H+ (R03707, EC 1.1.1.76). Catalysed by meso-butanediol dehydrogenase / (S,S)-butanediol dehydrogenase / diacetyl reductase: MAUB_03360, MAUB_44620; meso-butanediol dehydrogenase / (S,S)-butanediol dehydrogenase / diacetyl reductase: MAUB_50460.
* 5-Phosphoribosylamine <=> 5'-Phosphoribosylglycinamide. ATP + 5-Phosphoribosylamine + Glycine <=> ADP + Orthophosphate + 5'-Phosphoribosylglycinamide (R04144, EC 6.3.4.13). Catalysed by phosphoribosylamine---glycine ligase: purD (MAUB_38980).
* 5'-Phosphoribosylglycinamide <=> 5'-Phosphoribosyl-N-formylglycinamide. 10-Formyltetrahydrofolate + 5'-Phosphoribosylglycinamide <=> Tetrahydrofolate + 5'-Phosphoribosyl-N-formylglycinamide (R04325, EC 2.1.2.2). Catalysed by phosphoribosylglycinamide formyltransferase 1: purN (MAUB_41580).
* 5'-Phosphoribosyl-N-formylglycinamide <=> 2-(Formamido)-N1-(5'-phosphoribosyl)acetamidine. ATP + 5'-Phosphoribosyl-N-formylglycinamide + L-Glutamine + H2O <=> ADP + Orthophosphate + 2-(Formamido)-N1-(5'-phosphoribosyl)acetamidine + L-Glutamate (R04463, EC 6.3.5.3). Catalysed by phosphoribosylformylglycinamidine synthase subunit PurS: purS (MAUB_39130); phosphoribosylformylglycinamidine synthase subunit PurQ / glutaminase: purQ; phosphoribosylformylglycinamidine synthase subunit PurL: purL (MAUB_39210).
* 2-(Formamido)-N1-(5'-phosphoribosyl)acetamidine <=> Aminoimidazole ribotide. ATP + 2-(Formamido)-N1-(5'-phosphoribosyl)acetamidine <=> ADP + Orthophosphate + Aminoimidazole ribotide (R04208, EC 6.3.3.1). Catalysed by phosphoribosylformylglycinamidine cyclo-ligase: purM (MAUB_39250).
* Aminoimidazole ribotide <=> 5-Carboxyamino-1-(5-phospho-D-ribosyl)imidazole. ATP + Aminoimidazole ribotide + HCO3- <=> ADP + Orthophosphate + 5-Carboxyamino-1-(5-phospho-D-ribosyl)imidazole (R07404, EC 6.3.4.18). Catalysed by 5-(carboxyamino)imidazole ribonucleotide synthase: purK (MAUB_17190).
* 5-Carboxyamino-1-(5-phospho-D-ribosyl)imidazole <=> 1-(5-Phospho-D-ribosyl)-5-amino-4-imidazolecarboxylate (R07405, EC 5.4.99.18). Catalysed by 5-(carboxyamino)imidazole ribonucleotide mutase: purE (MAUB_17180).
* 1-(5-Phospho-D-ribosyl)-5-amino-4-imidazolecarboxylate <=> 1-(5'-Phosphoribosyl)-5-amino-4-(N-succinocarboxamide)-imidazole. ATP + 1-(5-Phospho-D-ribosyl)-5-amino-4-imidazolecarboxylate + L-Aspartate <=> ADP + Orthophosphate + 1-(5'-Phosphoribosyl)-5-amino-4-(N-succinocarboxamide)-imidazole (R04591, EC 6.3.2.6). Catalysed by phosphoribosylaminoimidazole-succinocarboxamide synthase: purC (MAUB_39050).
* 1-(5'-Phosphoribosyl)-5-amino-4-(N-succinocarboxamide)-imidazole <=> 1-(5'-Phosphoribosyl)-5-amino-4-imidazolecarboxamide. 1-(5'-Phosphoribosyl)-5-amino-4-(N-succinocarboxamide)-imidazole <=> Fumarate + 1-(5'-Phosphoribosyl)-5-amino-4-imidazolecarboxamide (R04559, EC 4.3.2.2). Catalysed by adenylosuccinate lyase: purB (MAUB_39010).
* 1-(5'-Phosphoribosyl)-5-amino-4-imidazolecarboxamide <=> 1-(5'-Phosphoribosyl)-5-formamido-4-imidazolecarboxamide. 10-Formyltetrahydrofolate + 1-(5'-Phosphoribosyl)-5-amino-4-imidazolecarboxamide <=> Tetrahydrofolate + 1-(5'-Phosphoribosyl)-5-formamido-4-imidazolecarboxamide (R04560, EC 2.1.2.3). Catalysed by phosphoribosylaminoimidazolecarboxamide formyltransferase / IMP cyclohydrolase: purH.
* 5'-Phosphoribosylglycinamide <=> 5'-Phosphoribosyl-N-formylglycinamide. Formate + ATP + 5'-Phosphoribosylglycinamide <=> ADP + Orthophosphate + 5'-Phosphoribosyl-N-formylglycinamide (R06974, EC 6.3.1.21). Catalysed by phosphoribosylglycinamide formyltransferase 2: purT_1 (MAUB_25570), purT_2 (MAUB_43050).
* (2S,3S)-3-Hydroxy-2-methylbutanoyl-CoA <=> 2-Methylacetoacetyl-CoA. (2S,3S)-3-Hydroxy-2-methylbutanoyl-CoA + NAD+ <=> 2-Methylacetoacetyl-CoA + NADH + H+ (R04203, EC 1.1.1.35). Catalysed by 3-hydroxyacyl-CoA dehydrogenase: MAUB_30040; 3-hydroxyacyl-CoA dehydrogenase / enoyl-CoA hydratase / 3-hydroxybutyryl-CoA epimerase: MAUB_39830.
* (2S,3S)-3-Hydroxy-2-methylbutanoyl-CoA <=> 2-Methylbut-2-enoyl-CoA. (2S,3S)-3-Hydroxy-2-methylbutanoyl-CoA <=> 2-Methylbut-2-enoyl-CoA + H2O (R04204, EC 4.2.1.17). Catalysed by enoyl-CoA hydratase: MAUB_03550, MAUB_11390, MAUB_43020, MAUB_48500; 3-hydroxyacyl-CoA dehydrogenase / enoyl-CoA hydratase / 3-hydroxybutyryl-CoA epimerase: MAUB_39830.
* 2-Octaprenyl-6-methoxy-1,4-benzoquinone <=> 2-Octaprenyl-3-methyl-6-methoxy-1,4-benzoquinone. 2-Octaprenyl-6-methoxy-1,4-benzoquinone + S-Adenosyl-L-methionine <=> 2-Octaprenyl-3-methyl-6-methoxy-1,4-benzoquinone + S-Adenosyl-L-homocysteine (R04990). Catalysed by demethylmenaquinone methyltransferase / 2-methoxy-6-polyprenyl-1,4-benzoquinol methylase: menG.
* 2-Octaprenyl-3-methyl-5-hydroxy-6-methoxy-1,4-benzoquinone <=> Ubiquinone-8. 2-Octaprenyl-3-methyl-5-hydroxy-6-methoxy-1,4-benzoquinone + S-Adenosyl-L-methionine <=> Ubiquinone-8 + S-Adenosyl-L-homocysteine (R05614, EC 2.1.1.64). Catalysed by 2-polyprenyl-6-hydroxyphenyl methylase / 3-demethylubiquinone-9 3-methyltransferase: MAUB_36650.
* dTDP-6-deoxy-beta-L-talose <=> dTDP-L-rhamnose (R10279, EC 5.1.3.25). Catalysed by dTDP-L-rhamnose 4-epimerase: MAUB_43530.
* meso-2,3-Butanediol <=> (S)-Acetoin. meso-2,3-Butanediol + NAD+ <=> (S)-Acetoin + NADH + H+ (R10504, EC 1.1.1.-). Catalysed by (R,R)-butanediol dehydrogenase / meso-butanediol dehydrogenase / diacetyl reductase: MAUB_04330, MAUB_44610.
* meso-2,3-Butanediol <=> (R)-Acetoin. meso-2,3-Butanediol + NAD+ <=> (R)-Acetoin + NADH + H+ (R10505, EC 1.1.1.-). Catalysed by meso-butanediol dehydrogenase / (S,S)-butanediol dehydrogenase / diacetyl reductase: MAUB_03360, MAUB_44620; meso-butanediol dehydrogenase / (S,S)-butanediol dehydrogenase / diacetyl reductase: MAUB_50460.
* Very-long-chain acyl-CoA <=> Very-long-chain alpha-carboxyacyl-CoA. ATP + Very-long-chain acyl-CoA + HCO3- <=> ADP + Orthophosphate + Very-long-chain alpha-carboxyacyl-CoA (R13256, EC 6.4.1.-). Catalysed by acetyl-CoA/propionyl-CoA/long-chain acyl-CoA carboxylase, biotin carboxylase, biotin carboxyl carrier protein: MAUB_17590; propionyl-CoA/long-chain acyl-CoA carboxylase carboxyl transferase subunit: MAUB_17420; acyl-CoA carboxylase epsilon subunit: MAUB_17430.
* Bilirubin <=> Biliverdin. Bilirubin + Oxidised coenzyme F420-(gamma-Glu)n <=> Biliverdin + Reduced coenzyme F420-(gamma-Glu)n (R12481, EC 1.3.98.-). Catalysed by F420H(2)-dependent biliverdin reductase: MAUB_11170.
* Links Long-chain (3R)-3-hydroxyacyl-[acyl-carrier protein] and Long-chain trans-2-enoyl-[acyl-carrier protein]. Long-chain (3R)-3-hydroxyacyl-[acyl-carrier protein] <=> Long-chain trans-2-enoyl-[acyl-carrier protein] + H2O (R13260, EC 4.2.1.-). Catalysed by meromycolic acid (3R)-3-hydroxyacyl-[acyl-carrier protein] dehydratase HadA: MAUB_22730; meromycolic acid (3R)-3-hydroxyacyl-[acyl-carrier protein] dehydratase HadB: hadB; meromycolic acid (3R)-3-hydroxyacyl-[acyl-carrier protein] dehydratase HadAB: MAUB_32440.
* Links Very-long-chain (3R)-3-hydroxyacyl-[acyl-carrier protein] and Very-long-chain 3-oxoacyl-[acyl-carrier protein]. Very-long-chain (3R)-3-hydroxyacyl-[acyl-carrier protein] + NADP+ <=> Very-long-chain 3-oxoacyl-[acyl-carrier protein] + NADPH + H+ (R13263, EC 1.1.1.-). Catalysed by meromycolic acid 3-oxoacyl-[acyl-carrier protein] reductase: fabG_1.
* Links Very-long-chain (3R)-3-hydroxyacyl-[acyl-carrier protein] and Very-long-chain trans-2-enoyl-[acyl-carrier protein]. Very-long-chain (3R)-3-hydroxyacyl-[acyl-carrier protein] <=> Very-long-chain trans-2-enoyl-[acyl-carrier protein] + H2O (R13264, EC 4.2.1.-). Catalysed by meromycolic acid (3R)-3-hydroxyacyl-[acyl-carrier protein] dehydratase HadA: MAUB_22730; meromycolic acid (3R)-3-hydroxyacyl-[acyl-carrier protein] dehydratase HadB: hadB; meromycolic acid (3R)-3-hydroxyacyl-[acyl-carrier protein] dehydratase HadAB: MAUB_32440.
* Links Very-long-chain acyl-[acyl-carrier protein] and Very-long-chain trans-2-enoyl-[acyl-carrier protein]. Very-long-chain acyl-[acyl-carrier protein] + NAD+ <=> Very-long-chain trans-2-enoyl-[acyl-carrier protein] + NADH + H+ (R13265, EC 1.3.1.118). Catalysed by meromycolic acid enoyl-[acyl-carrier protein] reductase: inhA.
* Meromycolic acid <=> Meromycoloyl-[acp Pks13]. ATP + Meromycolic acid + Acyl-carrier protein <=> AMP + Diphosphate + Meromycoloyl-[acp Pks13] (R13274, EC 6.2.1.-). Catalysed by fatty acyl-AMP ligase FadD32: MAUB_30160.
* Trehalose mycolic-beta-ketoester <=> Trehalose monomycolate. Trehalose monomycolate + NADP+ <=> Trehalose mycolic-beta-ketoester + NADPH + H+ (R13276). Catalysed by mycolic acid reductase: MAUB_48370.
* Trehalose monomycolate <=> Trehalose dimycolate + alpha,alpha-Trehalose. 2 Trehalose monomycolate <=> alpha,alpha-Trehalose + Trehalose dimycolate (R13277, EC 2.3.1.122). Catalysed by diacylglycerol O-acyltransferase / trehalose O-mycolyltransferase / mycolyltransferase Ag85: fbpB_1, MAUB_31590, MAUB_45480.
* Trehalose dimycolate <=> Mycolic acid. Trehalose dimycolate + H2O <=> Mycolic acid + Trehalose monomycolate (R13279). Catalysed by trehalose dimycolate hydrolase: MAUB_21340; trehalose dimycolate hydrolase: MAUB_15690.
* UDP-glucose <=> D-Glucose 1-phosphate. UTP + D-Glucose 1-phosphate <=> Diphosphate + UDP-glucose (R00289, EC 2.7.7.9). Catalysed by UTP--glucose-1-phosphate uridylyltransferase: galU (MAUB_41870).
* UDP-glucose <=> Amylose. UDP-glucose + Amylose <=> UDP + Amylose (R00292, EC 2.4.1.11). Catalysed by glycogen synthase: MAUB_11320.
* D-Fructose <=> D-Fructose 6-phosphate. ATP + D-Fructose <=> ADP + D-Fructose 6-phosphate (R00760, EC 2.7.1.4). Catalysed by fructokinase: MAUB_31140.
* Sucrose <=> D-Fructose. Sucrose + H2O <=> D-Fructose + D-Glucose (R00801, EC 3.2.1.20). Catalysed by alpha-glucosidase: MAUB_48690.
* UDP-glucose <=> alpha,alpha'-Trehalose 6-phosphate. UDP-glucose + alpha-D-Glucose 6-phosphate <=> UDP + alpha,alpha'-Trehalose 6-phosphate (R02737, EC 2.4.1.15). Catalysed by trehalose 6-phosphate synthase: otsA (MAUB_25860).
* alpha,alpha'-Trehalose 6-phosphate <=> alpha,alpha-Trehalose. alpha,alpha'-Trehalose 6-phosphate + H2O <=> alpha,alpha-Trehalose + Orthophosphate (R02778, EC 3.1.3.12). Catalysed by trehalose 6-phosphate phosphatase: otsB (MAUB_27210).
* (S)-3-Methyl-2-oxopentanoic acid + Enzyme N6-(lipoyl)lysine <=> [Dihydrolipoyllysine-residue (2-methylpropanoyl)transferase] S-(2-methylbutanoyl)dihydrolipoyllysine + CO2 (R04225, EC 1.2.4.4). Catalysed by 2-oxoisovalerate dehydrogenase E1 component subunit alpha: MAUB_48470; 2-oxoisovalerate dehydrogenase E1 component subunit beta: MAUB_48480.
* Enzyme N6-(dihydrolipoyl)lysine + NAD+ <=> Enzyme N6-(lipoyl)lysine + NADH + H+ (R07618, EC 1.8.1.4). Catalysed by dihydrolipoyl dehydrogenase: lpdA.
* Long-chain acyl-[acyl-carrier protein] + NAD+ <=> Long-chain trans-2-enoyl-[acyl-carrier protein] + NADH + H+ (R13261, EC 1.3.1.118). Catalysed by meromycolic acid enoyl-[acyl-carrier protein] reductase: inhA.

## Other genes on the map
* MAUB_41100: L-ornithine N5-monooxygenase [K10531; EC 1.14.13.195, 1.14.13.196]
* fabH (MAUB_45000): mycobacterial beta-ketoacyl-[acyl-carrier protein] synthase III [K11608; EC 2.3.1.301]
* MAUB_53330: N-carbamoylputrescine amidase [K12251; EC 3.5.1.53]
* MAUB_30150: polyketide synthase 13 [K12437]

This pathway is Biosynthesis of secondary metabolites - Mycolicibacterium aubagnense.
KEGG pathway maub01110

## Modules complete in this genome
* Valine/isoleucine biosynthesis, pyruvate => valine / 2-oxobutanoate => isoleucine (M00019)
* Cysteine biosynthesis, serine => cysteine (M00021)
* Shikimate pathway, phosphoenolpyruvate + erythrose-4P => chorismate (M00022)
* Histidine biosynthesis, PRPP => histidine (M00026)
* Pantothenate biosynthesis, valine/L-aspartate => pantothenate (M00119)
* Threonine biosynthesis, aspartate => homoserine => threonine (M00018)
* Leucine biosynthesis, 2-oxoisovalerate => 2-oxoisocaproate (M00432)
* Siroheme biosynthesis, glutamyl-tRNA => siroheme (M00846)
* dTDP-L-Rha biosynthesis, Glc-1P => dTDP-L-Rha (M00793)
* Ergothioneine biosynthesis, bacteria, histidine => ergothioneine (M01062)
* Ornithine-ammonia cycle (M00978)

## Related pathways
* Glycolysis / Gluconeogenesis; Citrate cycle (TCA cycle); Pentose phosphate pathway; Ascorbate and aldarate metabolism; Steroid biosynthesis; Ubiquinone and other terpenoid-quinone biosynthesis; Arginine biosynthesis; Purine metabolism; Alanine, aspartate and glutamate metabolism; Glycine, serine and threonine metabolism; Monobactam biosynthesis; Cysteine and methionine metabolism; Valine, leucine and isoleucine degradation; Valine, leucine and isoleucine biosynthesis; Lysine biosynthesis; Carbapenem biosynthesis; Histidine metabolism; Tryptophan metabolism; Phenylalanine, tyrosine and tryptophan biosynthesis; Novobiocin biosynthesis; Phenazine biosynthesis; Cyanoamino acid metabolism; Starch and sucrose metabolism; Streptomycin biosynthesis; Polyketide sugar unit biosynthesis; Acarbose and validamycin biosynthesis; Glycerophospholipid metabolism; alpha-Linolenic acid metabolism; Glyoxylate and dicarboxylate metabolism; Butanoate metabolism; Riboflavin metabolism; Pantothenate and CoA biosynthesis; Porphyrin metabolism; Terpenoid backbone biosynthesis; Carotenoid biosynthesis; Biosynthesis of various plant secondary metabolites; Biosynthesis of siderophore group nonribosomal peptides; Biosynthesis of enediyne antibiotics
